One subsystem of NT5032 (franciscozorrilla/melanie_screen_GEMs), a genome-scale metabolic model of an organism or community that the file does not name: 3 reactions and 3 genes.
The model file names no subsystems; reactions are grouped by the subsystem or pathway that their identifiers have in BiGG, VMH, KEGG or MetaCyc, so a group may be only a fragment of its pathway.

1. Butyrate kinase, EC 2.7.2.7
   ATP + Butyrate (n-C4:0) -> ADP + Butanoyl phosphate  (cytosol)
   Genes: NZ_CP075979_1_2529

2. Phosphate butyryltransferase, EC 2.3.1.19
   Butanoyl-CoA + Phosphate <-> CoA + Butanoyl phosphate  (cytosol)
   Genes: NZ_CP075979_1_2530

3. HCO3 equilibration reaction, EC 4.2.1.1
   CO2 + H2O <-> H+ + Bicarbonate  (cytosol)
   Genes: NZ_CP075979_1_429 (can also be spontaneous)

Genes: NZ_CP075979_1_2529, NZ_CP075979_1_429, NZ_CP075979_1_2530

Subsystem: Butanoate metabolism